EMBL GEMs Brachyspira pilosicoli P43 6 78: Glycerophospholipid metabolism
Organism: Brachyspira pilosicoli P43 6 78
78 reactions and 10 genes.
The model file names no subsystems; reactions are grouped by the subsystem or pathway that their identifiers have in BiGG, VMH, KEGG or MetaCyc, so a group may be only a fragment of its pathway.

- Dodecanoyl-ACP (n-C12:0ACP) + H+ + Phosphate → Acyl carrier protein + Dodecanoly-phosphate (n-C12:0) in the cytosol. Acyl-(acyl carrier protein):phosphate acyltransferase (C12:0), encoded by WP_013244786.1.
- Dodecanoly-phosphate (n-C12:0) + Glycerol 3-phosphate → 1-dodecanoyl-sn-glycerol 3-phosphate + H+ + Phosphate in the cytosol. Acyl-phosphate:glycerol-3-phosphate acyltransferase (C12:0), encoded by WP_014932705.1.
- 1-dodecanoyl-sn-glycerol 3-phosphate + Dodecanoyl-ACP (n-C12:0ACP) → Acyl carrier protein + 1,2-didodecanoyl-sn-glycerol 3-phosphate in the cytosol. 1-tetradecanoyl-sn-glycerol 3-phosphate O-acyltransferase (n-C12:0) (EC 2.3.1.51), no gene assigned.
- Dodecanoly-phosphate (n-C12:0) + H2O → Dodecanoate (n-C12:0) + 2 H+ + Phosphate in the cytosol. Acylphosphatase (C12:0), encoded by WP_015274074.1.
- 2-Acyl-sn-glycero-3-phosphoethanolamine (n-C12:0) + ATP + Dodecanoate (n-C12:0) → AMP + Phosphatidylethanolamine (didodecanoyl, n-C12:0) + Diphosphate in the cytosol. 2-acyl-glycerophospho-ethanolamine acyltransferase (n-C12:0), encoded by WP_015274860.1.
- 2-Acyl-sn-glycero-3-phosphoglycerol (n-C12:0) + ATP + Dodecanoate (n-C12:0) → AMP + Phosphatidylglycerol (didodecanoyl, n-C12:0) + Diphosphate in the cytosol. 2-acyl-glycerophospho-glycerol acyltransferase (n-C12:0), encoded by WP_015274860.1.
- H+ + Myristoyl-ACP (n-C14:0ACP) + Phosphate → Acyl carrier protein + Tetradecanoyl-phosphate (n-C14:0) in the cytosol. Acyl-(acyl carrier protein):phosphate acyltransferase (C14:0), encoded by WP_013244786.1.
- Glycerol 3-phosphate + Tetradecanoyl-phosphate (n-C14:0) → 1-tetradecanoyl-sn-glycerol 3-phosphate + H+ + Phosphate in the cytosol. Acyl-phosphate:glycerol-3-phosphate acyltransferase (C14:0), encoded by WP_014932705.1.
- 1-tetradecanoyl-sn-glycerol 3-phosphate + Myristoyl-ACP (n-C14:0ACP) → Acyl carrier protein + 1,2-ditetradecanoyl-sn-glycerol 3-phosphate in the cytosol. 1-tetradecanoyl-sn-glycerol 3-phosphate O-acyltransferase (n-C14:0) (EC 2.3.1.51), no gene assigned.
- H2O + Tetradecanoyl-phosphate (n-C14:0) → 2 H+ + Phosphate + Tetradecanoate (n-C14:0) in the cytosol. Acylphosphatase (C14:0), encoded by WP_015274074.1.
- 2-Acyl-sn-glycero-3-phosphoethanolamine (n-C14:0) + ATP + Tetradecanoate (n-C14:0) → AMP + Phosphatidylethanolamine (ditetradecanoyl, n-C14:0) + Diphosphate in the cytosol. 2-acyl-glycerophospho-ethanolamine acyltransferase (n-C14:0), encoded by WP_015274860.1.
- 2-Acyl-sn-glycero-3-phosphoglycerol (n-C14:0) + ATP + Tetradecanoate (n-C14:0) → AMP + Phosphatidylglycerol (ditetradecanoyl, n-C14:0) + Diphosphate in the cytosol. 2-acyl-glycerophospho-glycerol acyltransferase (n-C14:0), encoded by WP_015274860.1.
- H+ + Phosphate + Cis-tetradec-7-enoyl-[acyl-carrier protein] (n-C14:1) → Acyl carrier protein + Tetradecanoyl-phosphate (n-C14:1) in the cytosol. Acyl-(acyl carrier protein):phosphate acyltransferase (C14:1), encoded by WP_013244786.1.
- H2O + Tetradecanoyl-phosphate (n-C14:1) → 2 H+ + Phosphate + Tetradecenoate (n-C14:1) in the cytosol. Acylphosphatase (C14:1), encoded by WP_015274074.1.
- 2-Acyl-sn-glycero-3-phosphoethanolamine (n-C14:1) + ATP + Tetradecenoate (n-C14:1) → AMP + Phosphatidylethanolamine (ditetradec-7-enoyl, n-C14:1) + Diphosphate in the cytosol. 2-acyl-glycerophospho-ethanolamine acyltransferase (n-C14:1), encoded by WP_015274860.1.
- H+ + Palmitoyl-ACP (n-C16:0ACP) + Phosphate → Acyl carrier protein + Hexadecanoyl-phosphate (n-C16:0) in the cytosol. Acyl-(acyl carrier protein):phosphate acyltransferase (C16:0), encoded by WP_013244786.1.
- Glycerol 3-phosphate + Hexadecanoyl-phosphate (n-C16:0) → 1-hexadecanoyl-sn-glycerol 3-phosphate + H+ + Phosphate in the cytosol. Acyl-phosphate:glycerol-3-phosphate acyltransferase (C16:0), encoded by WP_014932705.1.
- 1-hexadecanoyl-sn-glycerol 3-phosphate + Palmitoyl-ACP (n-C16:0ACP) → Acyl carrier protein + 1,2-dihexadecanoyl-sn-glycerol 3-phosphate in the cytosol. 1-hexadecanoyl-sn-glycerol 3-phosphate O-acyltransferase (n-C16:0) (EC 2.3.1.51), encoded by WP_013244982.1.
- CTP + H+ + 1,2-dihexadecanoyl-sn-glycerol 3-phosphate → CDP-1,2-dihexadecanoylglycerol + Diphosphate in the cytosol. CDP-diacylglycerol synthetase (n-C16:0) (EC 2.7.7.41), no gene assigned.
- CDP-1,2-dihexadecanoylglycerol + Glycerol 3-phosphate → CMP + H+ + Phosphatidylglycerophosphate (dihexadecanoyl, n-C16:0) in the cytosol. Phosphatidylglycerol synthase (n-C16:0) (EC 2.7.8.5), encoded by WP_015273916.1.
- CDP-1,2-dihexadecanoylglycerol + L-Serine → CMP + H+ + Phosphatidylserine (dihexadecanoyl, n-C16:0) in the cytosol. Phosphatidylserine syntase (n-C16:0) (EC 2.7.8.8), no gene assigned.
- H+ + Phosphatidylserine (dihexadecanoyl, n-C16:0) → CO2 + Phosphatidylethanolamine (dihexadecanoyl, n-C16:0) in the cytosol. Phosphatidylserine decarboxylase (n-C16:0) (EC 4.1.1.65), no gene assigned.
- H2O + Hexadecanoyl-phosphate (n-C16:0) → 2 H+ + Hexadecanoate (n-C16:0) + Phosphate in the cytosol. Acylphosphatase (C16:0), encoded by WP_015274074.1.
- 2-Acyl-sn-glycero-3-phosphoethanolamine (n-C16:0) + ATP + Hexadecanoate (n-C16:0) → AMP + Phosphatidylethanolamine (dihexadecanoyl, n-C16:0) + Diphosphate in the cytosol. 2-acyl-glycerophospho-ethanolamine acyltransferase (n-C16:0) (EC 2.3.1.40), encoded by WP_015274860.1.
- 2-Acyl-sn-glycero-3-phosphoglycerol (n-C16:0) + ATP + Hexadecanoate (n-C16:0) → AMP + Phosphatidylglycerol (dihexadecanoyl, n-C16:0) + Diphosphate in the cytosol. 2-acyl-glycerophospho-glycerol acyltransferase (n-C16:0), encoded by WP_015274860.1.
- H+ + Cis-hexadec-9-enoyl-[acyl-carrier protein] (n-C16:1) + Phosphate → Acyl carrier protein + Hexadecanoyl-phosphate (n-C16:1) in the cytosol. Acyl-(acyl carrier protein):phosphate acyltransferase (C16:1), encoded by WP_013244786.1.
- H2O + Hexadecanoyl-phosphate (n-C16:1) → 2 H+ + Hexadecenoate (n-C16:1) + Phosphate in the cytosol. Acylphosphatase (C16:1), encoded by WP_015274074.1.
- 2-Acyl-sn-glycero-3-phosphoethanolamine (n-C16:1) + ATP + Hexadecenoate (n-C16:1) → AMP + Phosphatidylethanolamine (dihexadec-9enoyl, n-C16:1) + Diphosphate in the cytosol. 2-acyl-glycerophospho-ethanolamine acyltransferase (n-C16:1), encoded by WP_015274860.1.
- 2-Acyl-sn-glycero-3-phosphoglycerol (n-C16:1) + ATP + Hexadecenoate (n-C16:1) → AMP + Phosphatidylglycerol (dihexadec-9-enoyl, n-C16:1) + Diphosphate in the cytosol. 2-acyl-glycerophospho-glycerol acyltransferase (n-C16:1), encoded by WP_015274860.1.
- H+ + Octadecanoyl-ACP (n-C18:0ACP) + Phosphate → Acyl carrier protein + Octadecanoyl-phosphate (n-C18:0) in the cytosol. Acyl-(acyl carrier protein):phosphate acyltransferase (C18:0), encoded by WP_013244786.1.
- Glycerol 3-phosphate + Octadecanoyl-phosphate (n-C18:0) → 1-octadecanoyl-sn-glycerol 3-phosphate + H+ + Phosphate in the cytosol. Acyl-phosphate:glycerol-3-phosphate acyltransferase (C18:0), encoded by WP_014932705.1.
- 1-octadecanoyl-sn-glycerol 3-phosphate + Octadecanoyl-ACP (n-C18:0ACP) → Acyl carrier protein + 1,2-dioctadecanoyl-sn-glycerol 3-phosphate in the cytosol. 1-octadecanoyl-sn-glycerol 3-phosphate O-acyltransferase (n-C18:0) (EC 2.3.1.51), no gene assigned.
- CTP + H+ + 1,2-dioctadecanoyl-sn-glycerol 3-phosphate → CDP-1,2-dioctadecanoylglycerol + Diphosphate in the cytosol. CDP-diacylglycerol synthetase (n-C18:0) (EC 2.7.7.41), no gene assigned.
- CDP-1,2-dioctadecanoylglycerol + L-Serine → CMP + H+ + Phosphatidylserine (dioctadecanoyl, n-C18:0) in the cytosol. Phosphatidylserine syntase (n-C18:0) (EC 2.7.8.8), no gene assigned.
- H+ + Phosphatidylserine (dioctadecanoyl, n-C18:0) → CO2 + Phosphatidylethanolamine (dioctadecanoyl, n-C18:0) in the cytosol. Phosphatidylserine decarboxylase (n-C18:0) (EC 4.1.1.65), no gene assigned.
- H2O + Octadecanoyl-phosphate (n-C18:0) → 2 H+ + Octadecanoate (n-C18:0) + Phosphate in the cytosol. Acylphosphatase (C18:0), encoded by WP_015274074.1.
- 2-Acyl-sn-glycero-3-phosphoethanolamine (n-C18:0) + ATP + Octadecanoate (n-C18:0) → AMP + Phosphatidylethanolamine (dioctadecanoyl, n-C18:0) + Diphosphate in the cytosol. 2-acyl-glycerophospho-ethanolamine acyltransferase (n-C18:0) (EC 2.3.1.40), encoded by WP_015274860.1.
- 2-Acyl-sn-glycero-3-phosphoglycerol (n-C18:0) + ATP + Octadecanoate (n-C18:0) → AMP + Phosphatidylglycerol (dioctadecanoyl, n-C18:0) + Diphosphate in the cytosol. 2-acyl-glycerophospho-glycerol acyltransferase (n-C18:0), encoded by WP_015274860.1.
- H+ + Cis-octadec-11-enoyl-[acyl-carrier protein] (n-C18:1) + Phosphate → Acyl carrier protein + Octadecanoyl-phosphate (n-C18:1) in the cytosol. Acyl-(acyl carrier protein):phosphate acyltransferase (C18:1), encoded by WP_013244786.1.
- H2O + Octadecanoyl-phosphate (n-C18:1) → 2 H+ + Octadecenoate (n-C18:1) + Phosphate in the cytosol. Acylphosphatase (C18:1), encoded by WP_015274074.1.
- 2-Acyl-sn-glycero-3-phosphoethanolamine (n-C18:1) + ATP + Octadecenoate (n-C18:1) → AMP + Phosphatidylethanolamine (dioctadec-11-enoyl, n-C18:1) + Diphosphate in the cytosol. 2-acyl-glycerophospho-ethanolamine acyltransferase (n-C18:1), encoded by WP_015274860.1.
- 2-Acyl-sn-glycero-3-phosphoglycerol (n-C18:1) + ATP + Octadecenoate (n-C18:1) → AMP + Phosphatidylglycerol (dioctadec-11-enoyl, n-C18:1) + Diphosphate in the cytosol. 2-acyl-glycerophospho-glycerol acyltransferase (n-C18:1), encoded by WP_015274860.1.
- Acetol + H+ + NADH → (R)-Propane-1,2-diol + NAD+ in the cytosol. Aldose reductase (acetol), no gene assigned.
- 1,2-Diacyl-sn-glycerol (ditetradec-7-enoyl, n-C14:1) + ATP → ADP + H+ + 1,2-ditetradec-7-enoyl-sn-glycerol 3-phosphate in the cytosol. Diacylglycerol kinase (n-C14:1), no gene assigned.
- 1,2-Diacyl-sn-glycerol (dihexadec-9-enoyl, n-C16:1) + ATP → ADP + H+ + 1,2-dihexadec-9-enoyl-sn-glycerol 3-phosphate in the cytosol. Diacylglycerol kinase (n-C16:1), no gene assigned.
- 1,2-Diacyl-sn-glycerol (dioctadec-11-enoyl, n-C18:1) + ATP → ADP + H+ + 1,2-dioctadec-11-enoyl-sn-glycerol 3-phosphate in the cytosol. Diacylglycerol kinase (n-C18:1), no gene assigned.
- 2-dodecanoyl-sn-glycerol 3-phosphate + H2O → Dodecanoate (n-C12:0) + Glycerol 3-phosphate + 2 H+ in the cytosol. Lysophospholipase L2 (2-acylglycerophosphotidate, n-C12:0) (EC 3.1.1.5), no gene assigned.
- Glycerol 3-phosphate + NAD+ ⇌ Dihydroxyacetone phosphate + H+ + NADH in the cytosol. Glycerol-3-phosphate dehydrogenase (NAD) (EC 1.1.1.94), encoded by WP_015273925.1 or WP_015274907.1.
- 2-tetradecanoyl-sn-glycerol 3-phosphate + H2O → Glycerol 3-phosphate + 2 H+ + Tetradecanoate (n-C14:0) in the cytosol. Lysophospholipase L2 (2-acylglycerophosphotidate, n-C14:0) (EC 3.1.1.5), no gene assigned.
- 2-hexadecanoyl-sn-glycerol 3-phosphate + H2O → Glycerol 3-phosphate + 2 H+ + Hexadecanoate (n-C16:0) in the cytosol. Lysophospholipase L2 (2-acylglycerophosphotidate, n-C16:0) (EC 3.1.1.5), no gene assigned.
- 2-octadecanoyl-sn-glycerol 3-phosphate + H2O → Glycerol 3-phosphate + 2 H+ + Octadecanoate (n-C18:0) in the cytosol. Lysophospholipase L2 (2-acylglycerophosphotidate, n-C18:0) (EC 3.1.1.5), no gene assigned.
- 2-Acyl-sn-glycero-3-phosphoethanolamine (n-C16:0) + H2O → Sn-Glycero-3-phosphoethanolamine + H+ + Hexadecanoate (n-C16:0) in the cytosol. Lysophospholipase L2 (2-acylglycerophosphoethanolamine, n-C16:0) (EC 3.1.1.5), encoded by WP_015274045.1.
- Sn-Glycero-3-phosphoethanolamine + H2O → Ethanolamine + Glycerol 3-phosphate + H+ in the cytosol. Glycerophosphodiester phosphodiesterase (Glycerophosphoethanolamine) (EC 3.1.4.46), encoded by WP_013243333.1.
- 2-Acyl-sn-glycero-3-phosphoethanolamine (n-C18:0) + H2O → Sn-Glycero-3-phosphoethanolamine + H+ + Octadecanoate (n-C18:0) in the cytosol. Lysophospholipase L2 (2-acylglycerophosphoethanolamine, n-C18:0) (EC 3.1.1.5), encoded by WP_015274045.1.
- 2-Acyl-sn-glycero-3-phosphoglycerol (n-C16:0) + H2O → Glycerophosphoglycerol + H+ + Hexadecanoate (n-C16:0) in the cytosol. Lysophospholipase L2 (2-acylglycerophosphoglycerol, n-C16:0), no gene assigned.
- Glycerophosphoglycerol + H2O → Glycerol + Glycerol 3-phosphate + H+ in the cytosol. Glycerophosphodiester phosphodiesterase (Glycerophosphoglycerol) (EC 3.1.4.46), encoded by WP_013243333.1.
- H2O + 1,2-ditetradec-7-enoyl-sn-glycerol 3-phosphate → 1,2-Diacyl-sn-glycerol (ditetradec-7-enoyl, n-C14:1) + Phosphate in the periplasm. Phosphatidate phosphatase (periplasmic, n-C14:1), no gene assigned.
- H2O + 1,2-dihexadec-9-enoyl-sn-glycerol 3-phosphate → 1,2-Diacyl-sn-glycerol (dihexadec-9-enoyl, n-C16:1) + Phosphate in the periplasm. Phosphatidate phosphatase (periplasmic, n-C16:1), no gene assigned.
- H2O + 1,2-dioctadec-11-enoyl-sn-glycerol 3-phosphate → 1,2-Diacyl-sn-glycerol (dioctadec-11-enoyl, n-C18:1) + Phosphate in the periplasm. Phosphatidate phosphatase (periplasmic, n-C18:1), no gene assigned.
- H2O + Phosphatidylglycerophosphate (dihexadecanoyl, n-C16:0) → Phosphatidylglycerol (dihexadecanoyl, n-C16:0) + Phosphate in the periplasm. Phosphatidylglycerol phosphate phosphatase (periplasm, n-C16:0) (EC 3.1.3.27), no gene assigned.
- H2O + Phosphatidylglycerol (dihexadecanoyl, n-C16:0) → 2-Acyl-sn-glycero-3-phosphoglycerol (n-C16:0) + H+ + Hexadecanoate (n-C16:0) in the periplasm. Phospholipase A1 (phosphatidylglycerol, n-C16:0) (periplasm), no gene assigned.
- H2O + 1,2-didodecanoyl-sn-glycerol 3-phosphate → 2-dodecanoyl-sn-glycerol 3-phosphate + Dodecanoate (n-C12:0) in the periplasm. Phospholipase A1 (phosphatidate, n-C12:0) (periplasm) (EC 3.1.1.32), no gene assigned.
- H2O + 1,2-ditetradecanoyl-sn-glycerol 3-phosphate → 2-tetradecanoyl-sn-glycerol 3-phosphate + Tetradecanoate (n-C14:0) in the periplasm. Phospholipase A1 (phosphatidate, n-C14:0) (periplasm) (EC 3.1.1.32), no gene assigned.
- H2O + 1,2-dihexadecanoyl-sn-glycerol 3-phosphate → 2-hexadecanoyl-sn-glycerol 3-phosphate + Hexadecanoate (n-C16:0) in the periplasm. Phospholipase A1 (phosphatidate, n-C16:0) (periplasm) (EC 3.1.1.32), no gene assigned.
- H2O + 1,2-dioctadecanoyl-sn-glycerol 3-phosphate → 2-octadecanoyl-sn-glycerol 3-phosphate + Octadecanoate (n-C18:0) in the periplasm. Phospholipase A1 (phosphatidate, n-C18:0) (periplasm) (EC 3.1.1.32), no gene assigned.
- H2O + Phosphatidylethanolamine (didodecanoyl, n-C12:0) → 2-Acyl-sn-glycero-3-phosphoethanolamine (n-C12:0) + Dodecanoate (n-C12:0) + H+ in the periplasm. Phospholipase A1 (phosphatidylethanolamine, n-C12:0) (periplasm), no gene assigned.
- H2O + Phosphatidylethanolamine (ditetradecanoyl, n-C14:0) → 2-Acyl-sn-glycero-3-phosphoethanolamine (n-C14:0) + H+ + Tetradecanoate (n-C14:0) in the periplasm. Phospholipase A1 (phosphatidylethanolamine, n-C14:0) (periplasm), no gene assigned.
- H2O + Phosphatidylethanolamine (ditetradec-7-enoyl, n-C14:1) → 2-Acyl-sn-glycero-3-phosphoethanolamine (n-C14:1) + H+ + Tetradecenoate (n-C14:1) in the periplasm. Phospholipase A1 (phosphatidylethanolamine, n-C14:1) (periplasm), no gene assigned.
- H2O + Phosphatidylethanolamine (dihexadecanoyl, n-C16:0) → 2-Acyl-sn-glycero-3-phosphoethanolamine (n-C16:0) + H+ + Hexadecanoate (n-C16:0) in the periplasm. Phospholipase A1 (phosphatidylethanolamine, n-C16:0) (periplasm) (EC 3.1.1.32), no gene assigned.
- H2O + Phosphatidylethanolamine (dihexadec-9enoyl, n-C16:1) → 2-Acyl-sn-glycero-3-phosphoethanolamine (n-C16:1) + H+ + Hexadecenoate (n-C16:1) in the periplasm. Phospholipase A1 (phosphatidylethanolamine, n-C16:1) (periplasm), no gene assigned.
- H2O + Phosphatidylethanolamine (dioctadecanoyl, n-C18:0) → 2-Acyl-sn-glycero-3-phosphoethanolamine (n-C18:0) + H+ + Octadecanoate (n-C18:0) in the periplasm. Phospholipase A1 (phosphatidylethanolamine, n-C18:0) (periplasm) (EC 3.1.1.32), no gene assigned.
- H2O + Phosphatidylethanolamine (dioctadec-11-enoyl, n-C18:1) → 2-Acyl-sn-glycero-3-phosphoethanolamine (n-C18:1) + H+ + Octadecenoate (n-C18:1) in the periplasm. Phospholipase A1 (phosphatidylethanolamine, n-C18:1) (periplasm), no gene assigned.
- H2O + Phosphatidylglycerol (didodecanoyl, n-C12:0) → 2-Acyl-sn-glycero-3-phosphoglycerol (n-C12:0) + Dodecanoate (n-C12:0) + H+ in the periplasm. Phospholipase A1 (phosphatidylglycerol, n-C12:0) (periplasm), no gene assigned.
- H2O + Phosphatidylglycerol (ditetradecanoyl, n-C14:0) → 2-Acyl-sn-glycero-3-phosphoglycerol (n-C14:0) + H+ + Tetradecanoate (n-C14:0) in the periplasm. Phospholipase A1 (phosphatidylglycerol, n-C14:0) (periplasm), no gene assigned.
- H2O + Phosphatidylglycerol (dihexadec-9-enoyl, n-C16:1) → 2-Acyl-sn-glycero-3-phosphoglycerol (n-C16:1) + H+ + Hexadecenoate (n-C16:1) in the periplasm. Phospholipase A1 (phosphatidylglycerol, n-C16:1) (periplasm), no gene assigned.
- H2O + Phosphatidylglycerol (dioctadecanoyl, n-C18:0) → 2-Acyl-sn-glycero-3-phosphoglycerol (n-C18:0) + H+ + Octadecanoate (n-C18:0) in the periplasm. Phospholipase A1 (phosphatidylglycerol, n-C18:0) (periplasm), no gene assigned.
- H2O + Phosphatidylglycerol (dioctadec-11-enoyl, n-C18:1) → 2-Acyl-sn-glycero-3-phosphoglycerol (n-C18:1) + H+ + Octadecenoate (n-C18:1) in the periplasm. Phospholipase A1 (phosphatidylglycerol, n-C18:1) (periplasm), no gene assigned.
- 5 H+ + 3 NADH + Sulfite → 3 H2O + Hydrogen sulfide + 3 NAD+ in the cytosol. Sulfite reductase, no gene assigned.